O-glycan degradation in Escherichia coli KTE23
Subsystem of AGORA2 Escherichia coli KTE23, a genome-scale metabolic model of Escherichia coli KTE23, version 2.01. It holds 5 reactions and 2 genes.

reaction | equation | compartment | EC | gene rule | PMID
GD1BS: GD1b synthase | CMP-N-acetyl-beta-neuraminate(2-) + ganglioside GM1 <-> CMP + GD1b + proton | cytosol | - | WEE_RS18320 | -
GD2S: GD2 synthase | N-Acetyl-D-galactosaminyl-1,4-beta-N-acetylneuraminyl-2,3-alpha-D- galactosyl-1,4-beta-D-glucosylceramide + CMP-N-acetyl-beta-neuraminate(2-) <-> CMP + GD2 + proton | cytosol | - | WEE_RS18320 | -
GQ1S: GQ1 synthase | CMP-N-acetyl-beta-neuraminate(2-) + GT1a <-> CMP + GQ1 + proton | cytosol | - | WEE_RS18320 | -
GT1BS: GT1b synthase | CMP-N-acetyl-beta-neuraminate(2-) + N-acetylneuraminosyl-D-galactosyl-N-acetyl-D-galactosaminyl-(N-acetylneuraminosyl)-D-galactosyl-D-glucosylceramide dianion <-> CMP + GT1b + proton | cytosol | - | WEE_RS18320 | -
NEU23: Sialidase, Cytosol (Neu2) | GT1b + Water -> N-acetylneuraminate + GD1b | cytosol | - | WP_000871487.1 | -

Genes: WEE_RS18320, WP_000871487.1